A KEGG organism pathway
Organism: Methanococcoides burtonii (Prokaryotes > Archaea > Methanobacteriota > Methanococcoides)
Projected from a reference pathway through KEGG orthologs, so not all of it need apply to this organism.

Reactions
- 3-Oxohexanoyl-CoA <=> Butanoyl-CoA + Acetyl-CoA. Acetyl-CoA + Butanoyl-CoA <=> CoA + 3-Oxohexanoyl-CoA (R01177, EC 2.3.1.9). Catalysed by acetyl-CoA C-acetyltransferase: Mbur_1933.
- Acetoacetyl-CoA <=> Acetyl-CoA. 2 Acetyl-CoA <=> CoA + Acetoacetyl-CoA (R00238, EC 2.3.1.9). Catalysed by acetyl-CoA C-acetyltransferase: Mbur_1933.

This pathway is Fatty acid metabolism - Methanococcoides burtonii.
KEGG pathway mbu01212
Class: Pathway map
